BIN_10 (celawson87/reverseEcology): Glycine, serine and threonine metabolism
Organism: an organism or community that the file does not name
13 reactions and 17 genes.
The model file names no subsystems; reactions are grouped by the subsystem or pathway that their identifiers have in BiGG, VMH, KEGG or MetaCyc, so a group may be only a fragment of its pathway.

- NADP + L-Homoserine <-> NADPH + H+ + L-Aspartate4-semialdehyde in the cytosol. L-Homoserine:NADP+ oxidoreductase (EC 1.1.1.3), encoded by BIN_10_CDS_1324.
- NAD + L-Homoserine <-> NADH + H+ + L-Aspartate4-semialdehyde in the cytosol. L-Homoserine:NAD+ oxidoreductase (EC 1.1.1.3), encoded by BIN_10_CDS_1324.
- NAD + 3-Phosphoglycerate <-> NADH + H+ + 3-Phosphonooxypyruvate in the cytosol. 3-Phospho-D-glycerate:NAD+ 2-oxidoreductase (EC 1.1.1.95), encoded by BIN_10_CDS_1964 or BIN_10_CDS_1800.
- 2-Oxoglutarate + phosphoserine <-> L-Glutamate + 3-Phosphonooxypyruvate in the cytosol. 3-Phosphoserine:2-oxoglutarate aminotransferase (EC 2.6.1.52), encoded by BIN_10_CDS_1216.
- ATP + L-Homoserine <-> ADP + O-Phospho-L-homoserine in the cytosol. ATP:L-homoserine O-phosphotransferase (EC 2.7.1.39), encoded by BIN_10_CDS_1326.
- H2O + O-Phospho-L-homoserine -> Phosphate + H+ + L-Threonine in the cytosol. O-Phospho-L-homoserine phospho-lyase (adding water) (EC 4.2.3.1, 4.2.99.2), encoded by BIN_10_CDS_1325.
- L-Threonine <-> Glycine + Acetaldehyde in the cytosol. L-Threonine acetaldehyde-lyase (EC 4.1.2.5), encoded by BIN_10_CDS_1533.
- Glycine + H+ + Lipoylprotein -> CO2 + S-Aminomethyldihydrolipoylprotein in the cytosol. glycine:lipoylprotein oxidoreductase (decarboxylating and (EC 1.4.4.2), encoded by BIN_10_CDS_1144 or BIN_10_CDS_1145.
- Tetrahydrofolate + S-Aminomethyldihydrolipoylprotein -> NH3 + 5-10-Methylenetetrahydrofolate + Dihydrolipolprotein in the cytosol. S-aminomethyldihydrolipoylprotein:(6S)-tetrahydrofolate (EC 2.1.2.10), encoded by BIN_10_CDS_1480 and BIN_10_CDS_2120.
- H2O + Glycine + 5-10-Methylenetetrahydrofolate <-> L-Serine + Tetrahydrofolate in the cytosol. 5,10-Methylenetetrahydrofolate:glycine hydroxymethyltransferase (EC 2.1.2.1), encoded by BIN_10_CDS_2049 or BIN_10_CDS_2050.
- L-Serine + Indoleglycerol phosphate -> H2O + L-Tryptophan + Glyceraldehyde3-phosphate in the cytosol. L-Serine hydro-lyase (adding indoleglycerol-phosphate) (EC 4.2.1.20), encoded by BIN_10_CDS_2070 and BIN_10_CDS_2069.
- NAD + Dihydrolipolprotein <-> NADH + H+ + Lipoylprotein in the cytosol. dihydrolipoylprotein:NAD+ oxidoreductase (EC 1.8.1.4), encoded by (BIN_10_CDS_1480 and unknown genes or (BIN_10_CDS_1480 and (BIN_10_CDS_1144 or BIN_10_CDS_1145)).
- H2O + phosphoserine -> Phosphate + L-Serine + H+ in the cytosol. L-O-Phosphoserine phosphohydrolase (EC 3.1.3.3), encoded by BIN_10_CDS_2159 or BIN_10_CDS_1581.

Genes: BIN_10_CDS_1533, BIN_10_CDS_1324, BIN_10_CDS_1964, BIN_10_CDS_1800, BIN_10_CDS_1144, BIN_10_CDS_1145, BIN_10_CDS_1325, BIN_10_CDS_2070, BIN_10_CDS_2069, BIN_10_CDS_1216, BIN_10_CDS_1326, BIN_10_CDS_2049, BIN_10_CDS_2050, BIN_10_CDS_1480, BIN_10_CDS_2120, BIN_10_CDS_2159, BIN_10_CDS_1581